AGORA2 Veillonella sp HPA0037: Alanine and aspartate metabolism
Organism: Veillonella sp HPA0037
7 reactions and 8 genes.

reaction | equation | compartment | EC | gene rule | PMID
ALAR: Alanine Racemase | L-alanine <=> D-alanine | cytosol | 5.1.1.1 | HMPREF1477_RS05470 | -
ALAALA: D-alanine--D-alanine ligase (EC 6.3.2.4) | 2 D-alanine + ATP => ADP + D-Alanyl-D-alanine + proton + hydrogenphosphate | cytosol | 6.3.2.4 | - | -
r0127: L-Asparagine Amidohydrolase / Cyanoamino Acid Metabolism / Nitrogen Metabolism Ec:3.5.1.1 Ec:3.5.1.38 | L-asparagine + Water => L-aspartate + Ammonium | cytosol | 3.5.1.38 | HMPREF1477_RS04955 | -
ARGSS: Argininosuccinate Synthase | L-aspartate + ATP + L-citrulline => AMP + N(omega)-(L-Arginino)succinate + proton + Diphosphate | cytosol | 6.3.4.5 | HMPREF1477_RS07680 | -
ARGSL: Argininosuccinate Lyase | N(omega)-(L-Arginino)succinate <=> L-arginine + Fumarate | cytosol | 4.3.2.1 | HMPREF1477_RS07685 | -
ASPT: L-aspartase | L-aspartate => Fumarate + Ammonium | cytosol | 4.3.1.1 | HMPREF1477_RS08040 | -
ASPTA: Aspartate Transaminase | 2-Oxoglutarate + L-aspartate <=> L-glutamate + Oxaloacetate | cytosol | 2.6.1.1 | HMPREF1477_RS06860 or HMPREF1477_RS05900 or HMPREF1477_RS02550 | -